One subsystem of bio3 (KristineYoo/Simulating-B.Natto), a genome-scale metabolic model of an organism or community that the file does not name: 4 reactions.
The model file names no subsystems; reactions are grouped by the subsystem or pathway that their identifiers have in BiGG, VMH, KEGG or MetaCyc, so a group may be only a fragment of its pathway.

1. ATP synthase (four protons for one ATP) (periplasm), EC 3.6.3.14
   ADP [cytosol] + 4 H+ [periplasm] + Phosphate [cytosol] ⇌ ATP [cytosol] + H2O [cytosol] + 3 H+ [cytosol]

2. Calcium transport via ABC system, EC 3.6.3.8
   ATP [cytosol] + Calcium [extracellular space] + H2O [cytosol] → ADP [cytosol] + Calcium [cytosol] + H+ [cytosol] + Phosphate [cytosol]

3. Cytochrome oxidase bo3 (ubiquinol-8: 4 protons) (periplasm)
   4 H+ [cytosol] + 0.5 O2 [cytosol] + Ubiquinol-8 [cytosol] → H2O [cytosol] + 4 H+ [periplasm] + Ubiquinone-8 [cytosol]

4. NADH dehydrogenase (ubiquinone-8 & 3 protons) (periplasm), EC 1.6.5.3
   4 H+ [cytosol] + NADH [cytosol] + Ubiquinone-8 [cytosol] → 3 H+ [periplasm] + NAD+ [cytosol] + Ubiquinol-8 [cytosol]

Subsystem: Oxidative Phosphorylation